One subsystem of KBase model GCF_000940845.1, a genome-scale metabolic model of Propionibacterium freudenreichii subsp. freudenreichii: 10 reactions and 9 genes.
The model file names no subsystems; reactions are grouped by the subsystem or pathway that their identifiers have in BiGG, VMH, KEGG or MetaCyc, so a group may be only a fragment of its pathway.

reaction | equation | compartment | EC | gene rule | PMID
1-(5-phospho-D-ribosyl)-ATP:diphosphate phospho-alpha-D-ribosyl-transferase | ATP + PRPP → PPi + H+ + Phosphoribosyl-ATP | cytosol | 2.4.2.17 | hisG | -
Phosphoribosyl-ATP pyrophosphohydrolase | H2O + Phosphoribosyl-ATP → PPi + 2 H+ + Phosphoribosyl-AMP | cytosol | 3.6.1.31 | RM25_RS06560 and hisI | -
1-(5-phospho-D-ribosyl)-AMP 1,6-hydrolase | H2O + Phosphoribosyl-AMP ⇌ phosphoribosylformiminoaicar-phosphate | cytosol | 3.5.4.19 | RM25_RS06560 and hisI | -
N-(5'-Phospho-D-ribosylformimino)-5-amino-1- (5''-phospho-D-ribosyl)-4-imidazolecarboxamide ketol-isomerase | H+ + phosphoribosylformiminoaicar-phosphate ⇌ phosphoribulosylformimino-AICAR-phosphate | cytosol | 5.3.1.16 | priA | -
Imidazole-glycerol-3-phosphate synthase | L-Glutamine + phosphoribulosylformimino-AICAR-phosphate → L-Glutamate + 2 H+ + D-erythro-imidazol-glycerol-phosphate + AICAR | cytosol | 2.4.2.-, 4.1.3.-, 4.3.2.10 | hisH and hisF | -
5-Amino-2-oxopentanoate:2-oxoglutarate aminotransferase | L-Glutamate + imidazole acetol-phosphate → 2-Oxoglutarate + L-histidinol-phosphate | cytosol | 2.6.1.9 | - | -
L-Histidinol-phosphate phosphohydrolase | H2O + L-histidinol-phosphate → Phosphate + L-Histidinol | cytosol | 3.1.3.15 | RM25_RS05715 | -
L-Histidinol:NAD+ oxidoreductase | NAD + L-Histidinol ⇌ NADH + H+ + L-Histidinal | cytosol | 1.1.1.23 | hisD | -
L-Histidinal:NAD+ oxidoreductase | H2O + NAD + L-Histidinal → NADH + 2 H+ + L-Histidine | cytosol | 1.1.1.23 | hisD | -
D-erythro-1-(Imidazol-4-yl)glycerol 3-phosphate hydro-lyase | D-erythro-imidazol-glycerol-phosphate → H2O + imidazole acetol-phosphate | cytosol | 4.2.1.19 | hisB | -

Subsystem: Histidine metabolism